One subsystem of bin_6 (msysbio/microbetag), a genome-scale metabolic model of an organism or community that the file does not name: 51 reactions and 41 genes.
The model file names no subsystems; reactions are grouped by the subsystem or pathway that their identifiers have in BiGG, VMH, KEGG or MetaCyc, so a group may be only a fragment of its pathway.

1. ATP:UDP phosphotransferase, EC 2.7.4.6
   ATP + UDP ⇌ ADP + UTP  (cytosol)
   Genes: bin_6.peg.3891

2. UTP:L-glutamine amido-ligase (ADP-forming), EC 6.3.4.2
   L-Glutamine + H2O + ATP + UTP → L-Glutamate + ADP + Phosphate + CTP + 2 H+  (cytosol)
   Genes: bin_6.peg.409

3. CTP diphosphohydrolase (diphosphate-forming), EC 3.6.1.-, 3.6.1.65, 3.6.1.8
   H2O + CTP → CMP + PPi + 2 H+  (cytosol)
   Genes: bin_6.peg.361

4. CTP aminohydrolase, EC 3.5.4.13
   H2O + CTP + H+ → NH3 + UTP  (cytosol)
   Genes: bin_6.peg.4744

5. Uridine triphosphate pyrophosphohydrolase, EC 3.6.1.19, 3.6.1.8
   H2O + UTP → PPi + 2 H+ + UMP  (cytosol)
   Genes: bin_6.peg.361

6. ATP:UMP phosphotransferase, EC 2.7.4.14, 2.7.4.22, 2.7.4.4
   ATP + H+ + UMP ⇌ ADP + UDP  (cytosol)
   Genes: bin_6.peg.454

7. Uridine 5'-monophosphate phosphohydrolase, EC 3.1.3.5
   H2O + UMP → Phosphate + Uridine  (cytosol)
   Genes: bin_6.peg.1305 or bin_6.peg.17 or bin_6.peg.3979 or bin_6.peg.155

8. Uridine ribohydrolase, EC 3.2.2.3, 3.2.2.8
   Uridine + H2O ⇌ Uracil + D-Ribose  (cytosol)
   Genes: bin_6.peg.3608

9. UMP:diphosphate phospho-alpha-D-ribosyltransferase, EC 2.4.2.9
   Uracil + PRPP → PPi + H+ + UMP  (cytosol)
   Genes: bin_6.peg.3450

10. 5,6-Dihydrouracil:NAD+ oxidoreductase, EC 1.3.1.1
   NAD + Hydrouracil ⇌ NADH + H+ + Uracil  (cytosol)
   Genes: bin_6.peg.3553 or bin_6.peg.3554

11. deoxyuridine:orthophosphate 2-deoxy-D-ribosyltransferase, EC 2.4.2.1, 2.4.2.23, 2.4.2.3
   Phosphate + Deoxyuridine ⇌ Uracil + deoxyribose-1-phosphate  (cytosol)
   Genes: bin_6.peg.2877

12. thymidine:phosphate deoxy-alpha-D-ribosyltransferase, EC 2.4.2.2, 2.4.2.4
   Phosphate + Thymidine ⇌ Thymine + deoxyribose-1-phosphate  (cytosol)
   Genes: bin_6.peg.3452

13. Cytidine ribohydrolase, EC 3.2.2.3, 3.2.2.8
   H2O + Cytidine ⇌ D-Ribose + Cytosine  (cytosol)
   Genes: bin_6.peg.3608

14. Cytosine aminohydrolase, EC 3.5.4.1
   Cytosine + H2O + H+ → NH3 + Uracil  (cytosol)
   Genes: bin_6.peg.342 or bin_6.peg.4229

15. UTP:ammonia ligase(ADP-forming), EC 6.3.4.2
   ATP + NH3 + UTP → ADP + Phosphate + CTP + 2 H+  (cytosol)
   Genes: bin_6.peg.409

16. ATP:CDP phosphotransferase, EC 2.7.4.6
   ATP + CDP ⇌ ADP + CTP  (cytosol)
   Genes: bin_6.peg.3891

17. 5,6-Dihydrothymine amidohydrolase, EC 3.5.2.2
   Dihydrothymine + H2O → 3-Ureidoisobutyrate + H+  (cytosol)
   Genes: bin_6.peg.3570

18. 3-Ureidoisobutyrate amidohydrolase, EC 3.5.1.6
   H2O + 2 H+ + 3-Ureidoisobutyrate → 3-Aminoisobutanoate + CO2 + NH3  (cytosol)
   Genes: bin_6.peg.3568

19. 5,6-Dihydrouracil amidohydrolase, EC 3.5.2.2
   Hydrouracil + H2O → 3-Ureidopropanoate + H+  (cytosol)
   Genes: bin_6.peg.3570

20. N-Carbamoyl-beta-alanine amidohydrolase, EC 3.5.1.6
   H2O + 2 H+ + 3-Ureidopropanoate → CO2 + NH3 + beta-Alanine  (cytosol)
   Genes: bin_6.peg.3568

21. 2',3'-Cyclic UMP 3'-nucleotidohydrolase, EC 3.1.4.16
   2',3'-Cyclic UMP + H2O → 3'-UMP + H+  (cytosol)
   Genes: bin_6.peg.1066

22. ATP:CMP phosphotransferase, EC 2.7.4.14, 2.7.4.25
   ATP + CMP + H+ ⇌ CDP + ADP  (cytosol)
   Genes: bin_6.peg.3174

23. 2'-Deoxycytidine diphosphate:oxidized-thioredoxin 2'-oxidoreductase, EC 1.17.4.1
   CDP + trdrd → H2O + dCDP + trdox  (cytosol)
   Genes: bin_6.peg.1893 or bin_6.peg.1892

24. ATP:dCMP phosphotransferase, EC 2.7.4.14, 2.7.4.25
   ATP + H+ + dCMP ⇌ dCDP + ADP  (cytosol)
   Genes: bin_6.peg.3174

25. ATP:dCDP phosphotransferase, EC 2.7.4.6
   ATP + dCDP ⇌ ADP + dCTP  (cytosol)
   Genes: bin_6.peg.3891

26. dCTP aminohydrolase, EC 3.5.4.13
   H2O + H+ + dCTP → NH3 + dUTP  (cytosol)
   Genes: bin_6.peg.4744

27. ATP:dUDP phosphotransferase, EC 2.7.4.6
   ATP + dUDP ⇌ dUTP + ADP  (cytosol)
   Genes: bin_6.peg.3891

28. dUTP nucleotidohydrolase, EC 3.6.1.19, 3.6.1.23
   H2O + dUTP → PPi + 2 H+ + dUMP  (cytosol)
   Genes: bin_6.peg.4989

29. 5,10-Methylenetetrahydrofolate:dUMP C-methyltransferase, EC 2.1.1.45
   5-10-Methylenetetrahydrofolate + dUMP → dTMP + Dihydrofolate  (cytosol)
   Genes: bin_6.peg.911

30. ATP:dTMP phosphotransferase, EC 2.7.4.12, 2.7.4.13, 2.7.4.9
   dTMP + ATP + H+ ⇌ ADP + dTDP  (cytosol)
   Genes: bin_6.peg.370

31. ATP:dTDP phosphotransferase, EC 2.7.4.6
   dTDP + ATP ⇌ TTP + ADP  (cytosol)
   Genes: bin_6.peg.3891

32. Thymidylate 5'-phosphohydrolase, EC 3.1.3.35, 3.1.3.5
   H2O + dTMP → Thymidine + Phosphate  (cytosol)
   Genes: bin_6.peg.3979 or bin_6.peg.155 or bin_6.peg.1305 or bin_6.peg.17

33. ATP:thymidine 5'-phosphotransferase, EC 2.7.1.21
   ATP + Thymidine → ADP + H+ + dTMP  (cytosol)
   Genes: bin_6.peg.1130

34. 2'-Deoxyuridine 5'-monophosphate phosphohydrolase, EC 3.1.3.5
   H2O + dUMP → Phosphate + Deoxyuridine  (cytosol)
   Genes: bin_6.peg.17 or bin_6.peg.1305 or bin_6.peg.17 or bin_6.peg.3979 or bin_6.peg.155

35. ATP:deoxyuridine 5'-phosphotransferase, EC 2.7.1.21
   Deoxyuridine + ATP → dUMP + ADP + H+  (cytosol)
   Genes: bin_6.peg.1130

36. ATP:dUMP phosphotransferase, EC 2.7.4.4, 2.7.4.9
   ATP + H+ + dUMP ⇌ ADP + dUDP  (cytosol)
   Genes: bin_6.peg.370

37. NADPH:oxidized-thioredoxin oxidoreductase, EC 1.6.4.5, 1.8.1.9
   NADPH + H+ + trdox ⇌ NADP + trdrd  (cytosol)
   Genes: bin_6.peg.1106 or bin_6.peg.781 or bin_6.peg.4920 or bin_6.peg.4741

38. 2'-Deoxyuridine 5'-diphosphate:oxidized-thioredoxin 2'-oxidoreductase, EC 1.17.4.1
   UDP + trdrd → H2O + dUDP + trdox  (cytosol)
   Genes: bin_6.peg.1893 or bin_6.peg.1892

39. hydrogen-carbonate:L-glutamine amido-ligase (ADP-forming, carbamate-phosphorylating), EC 6.3.5.5
   H2O + 2 ATP + L-Glutamine + H2CO3 → 2 ADP + Phosphate + L-Glutamate + 2 H+ + Carbamoylphosphate  (cytosol)
   Genes: (bin_6.peg.1094 or bin_6.peg.1095) and bin_6.peg.1060

40. Carbamoyl-phosphate:L-aspartate carbamoyltransferase, EC 2.1.3.2
   L-Aspartate + Carbamoylphosphate → N-Carbamoyl-L-aspartate + Phosphate + H+  (cytosol)
   Genes: bin_6.peg.126

41. (S)-Dihydroorotate amidohydrolase, EC 3.5.2.3
   H2O + S-Dihydroorotate ⇌ H+ + N-Carbamoyl-L-aspartate  (cytosol)
   Genes: bin_6.peg.125 or bin_6.peg.2487

42. 5-Methylcytosine aminohydrolase, EC 3.5.4.1
   5-Methylcytosine + H2O + H+ → Thymine + NH3  (cytosol)
   Genes: bin_6.peg.342 or bin_6.peg.4229

43. 2'-Deoxycytidine 5'-monophosphate phosphohydrolase, EC 3.1.3.-, 3.1.3.5
   dCMP + H2O → Deoxycytidine + Phosphate  (cytosol)
   Genes: bin_6.peg.3979 or bin_6.peg.155 or bin_6.peg.1305 or bin_6.peg.17

44. Deoxycytidine aminohydrolase, EC 3.5.4.14, 3.5.4.5
   H2O + H+ + Deoxycytidine → NH3 + Deoxyuridine  (cytosol)
   Genes: bin_6.peg.3463

45. ATP:2'-deoxy-5-hydroxymethylcytidine-5'-diphosphate phosphotransferase, EC 2.7.4.6
   2'-Deoxy-5-hydroxymethylcytidine-5'-diphosphate + ATP → 2'-Deoxy-5-hydroxymethylcytidine-5'-triphosphate + ADP  (cytosol)
   Genes: bin_6.peg.3891

46. Orotidine-5'-phosphate:diphosphate phospho-alpha-D-ribosyl-transferase, EC 2.4.2.10
   Orotate + PRPP → PPi + H+ + Orotidylic acid  (cytosol)
   Genes: bin_6.peg.3802

47. orotidine-5'-phosphate carboxy-lyase (UMP-forming), EC 4.1.1.23
   Orotidylic acid + H+ → UMP + CO2  (cytosol)
   Genes: bin_6.peg.2635

48. P1,P4-bis(5'-uridyl)-tetraphosphate uridylohydrolase, EC 3.6.1.17
   UppppU + H2O → UTP + H+ + UMP  (cytosol)
   Genes: bin_6.peg.109

49. Cytidine-5'-monophosphate phosphohydrolase, EC 3.1.3.5, 3.1.3.91
   H2O + CMP → Phosphate + Cytidine  (cytosol)
   Genes: bin_6.peg.17 or bin_6.peg.1305 or bin_6.peg.3979 or bin_6.peg.155

50. Cytidine aminohydrolase, EC 3.5.4.5
   Cytidine + H2O + H+ → NH3 + Uridine  (cytosol)
   Genes: bin_6.peg.3463

51. 2',3'-Cyclic CMP 3'-nucleotidohydrolase, EC 3.1.4.16
   2',3'-Cyclic CMP + H2O → 3'-CMP + H+  (cytosol)
   Genes: bin_6.peg.1066

Subsystem: Pyrimidine metabolism